Reactions with no subsystem in Clostridioides difficile 630 (part 2 of 2)
Subsystem of Clostridium difficile 630 (csbl/Jenior_CdifficileGENRE_2021), a genome-scale metabolic model of Clostridioides difficile 630. It holds 293 reactions and 152 genes.

131. quinone reductase, EC 1.6.5.2, 1.6.5.3
   NADH + H+ + 2-Demethylmenaquinone 8 <=> NAD + 2-Demethylmenaquinol 8  (cytosol)
   Genes: 272563_._8_._peg_._1886 or 272563_._8_._peg_._2663

132. rxn02687, EC 1.1.1.379, 1.2.1.-
   NAD + (R)-Mandelate <=> NADH + H+ + Benzoylformate  (cytosol)
   Genes: 272563_._8_._peg_._3377

133. 4-methyl-pentanoyl-ACP:malonyl-[acyl-carrier-protein] C-acyltransferase (decarboxylating), EC 2.3.1.0
   Malonyl-acyl-carrierprotein- + 4-methyl-pentanoyl-ACP => CO2 + ACP + 6-methyl-3-oxo-heptanoyl-ACP  (cytosol)
   Genes: 272563_._8_._peg_._1238 and 272563_._8_._peg_._1243

134. anteisoheptadecanoyl-UDP-glucosyltransferase (monoglucosyl)
   UDP-glucose + 1,2-Dianteisoheptadecanoyl-sn-glycerol <=> UDP + Monoglucosyl-1,2 dianteisoheptadecanoylglycerol  (cytosol)
   Genes: 272563_._8_._peg_._2852

135. anteisoheptadecanoyl-UDP-glucosyltransferase (diglucosyl)
   UDP-glucose + Monoglucosyl-1,2 dianteisoheptadecanoylglycerol <=> UDP + Diglucosyl-1,2 dianteisoheptadecanoylglycerol  (cytosol)
   Genes: 272563_._8_._peg_._2852

136. reduced-riboflavin:NAD+ oxidoreductase, EC 1.5.1.30, 1.5.1.41
   NADH + 2 H+ + Riboflavin <=> NAD + Reduced riboflavin  (cytosol)
   Genes: 272563_._8_._peg_._757

137. NAD kinase (dTTP), EC 2.7.1.23
   NAD + TTP <=> NADP + H+ + dTDP  (cytosol)
   Genes: 272563_._8_._peg_._1101

138. methionyl aminopeptidase
   H2O + gly-pro-L => Glycine + L-Proline  (cytosol)
   Genes: (272563_._8_._peg_._106 or 272563_._8_._peg_._1673) or 272563_._8_._peg_._1365 or (272563_._8_._peg_._2464 or 272563_._8_._peg_._2607 or 272563_._8_._peg_._2736)

139. FACOAL150(anteiso), EC 6.2.1.3
   ATP + CoA + fa4 => PPi + AMP + fa4coa  (cytosol)
   Genes: 272563_._8_._peg_._3114

140. lactate oxidation, EC 1.1.2.3
   L-Lactate + Ubiquinone-8 => Pyruvate + Ubiquinol-8  (cytosol)
   Genes: 272563_._8_._peg_._2278

141. 6-methyl-heptanoyl-ACP:malonyl-[acyl-carrier-protein] C-acyltransferase (decarboxylating), EC 2.3.1.0
   Malonyl-acyl-carrierprotein- + 6-methyl-heptanoyl-ACP => CO2 + ACP + 8-methyl-3-oxo-nonanoyl-ACP  (cytosol)
   Genes: 272563_._8_._peg_._1238 and 272563_._8_._peg_._1243

142. isopentadecanoyl-Diacylglycerol kinase, EC 2.7.1.107
   ATP + 1,2-Diisopentadecanoyl-sn-glycerol => ADP + 1,2-diisopentadecanoyl-sn-glycerol 3-phosphate  (cytosol)
   Genes: 272563_._8_._peg_._2559

143. isopentadecanoyl-phosphatidate cytidylyltransferase, EC 2.7.7.41
   CTP + 1,2-diisopentadecanoyl-sn-glycerol 3-phosphate <=> PPi + H+ + CDP-1,2-diisopentadecanoylglycerol  (cytosol)
   Genes: 272563_._8_._peg_._2247

144. Biuret amidohydrolase, EC 3.5.1.84
   H2O + H+ + Biuret <=> CO2 + NH3 + Urea  (cytosol)
   Genes: 272563_._8_._peg_._1842 or 272563_._8_._peg_._2709

145. diacylglycerol kinase (n-C18:1), EC 2.7.1.107
   ATP + 1,2-Diacyl-sn-glycerol dioctadec-11-enoyl => ADP + 1,2-dioctadec-11-enoyl-sn-glycerol 3-phosphate  (cytosol)
   Genes: 272563_._8_._peg_._2559

146. CDP-diacylglycerol synthetase (n-C18:1), EC 2.7.7.41
   CTP + 1,2-dioctadec-11-enoyl-sn-glycerol 3-phosphate <=> PPi + H+ + CDP-1,2-dioctadec-11-enoylglycerol  (cytosol)
   Genes: 272563_._8_._peg_._2247

147. guanylate kinase (GMP:dATP)
   H+ + dATP + GMP <=> GDP + dADP  (cytosol)
   Genes: 272563_._8_._peg_._2713

148. rxn03282, EC 1.1.1.1
   NAD + 5beta-Cholestane-3alpha,7alpha,26-triol <=> NADH + H+ + 3alpha,7alpha-Dihydroxy-5beta-cholestan-26-al  (cytosol)
   Genes: 272563_._8_._peg_._3111 or 272563_._8_._peg_._3150 or 272563_._8_._peg_._3249 or 272563_._8_._peg_._354

149. isotetradecanoyl-UDP-glucosyltransferase (monoglucosyl)
   UDP-glucose + 1,2-Diisotetradecanoyl-sn-glycerol <=> UDP + Monoglucosyl-1,2 diisotetradecanoylglycerol  (cytosol)
   Genes: 272563_._8_._peg_._2852

150. isotetradecanoyl-UDP-glucosyltransferase (diglucosyl)
   UDP-glucose + Monoglucosyl-1,2 diisotetradecanoylglycerol <=> UDP + Diglucosyl-1,2 diisotetradecanoylglycerol  (cytosol)
   Genes: 272563_._8_._peg_._2852

151. 8-methyl-decanoyl-ACP:malonyl-[acyl-carrier-protein] C-acyltransferase (decarboxylating), EC 2.3.1.0
   Malonyl-acyl-carrierprotein- + 8-methyl-decanoyl-ACP => CO2 + ACP + 10-methyl-3-oxo-dodecanoyl-ACP  (cytosol)
   Genes: 272563_._8_._peg_._1238 and 272563_._8_._peg_._1243

152. Lysophospholipase L1 (2-acylglycerophosphotidate, n-C14:1) (periplasm), EC 3.1.1.5
   H2O + 1-tetradec-7-enoyl-sn-glycerol 3-phosphate => 2 H+ + Glycerol-3-phosphate + tetradecenoate  (cytosol)
   Genes: (272563_._8_._peg_._1647 or 272563_._8_._peg_._618) or 272563_._8_._peg_._1645

153. N-Methylhexanamide amidohydrolase, EC 3.5.1.39
   H2O + N-Methylhexanamide <=> Methanamine + Hexanoate  (cytosol)
   Genes: 272563_._8_._peg_._1481

154. aldehyde dehydrogenase (aminoacetaldehyde, NAD)
   H2O + NAD + Aminoacetaldehyde => NADH + Glycine + 2 H+  (cytosol)
   Genes: 272563_._8_._peg_._2321

155. Acetyl-CoA:maltose O-acetyltransferase, EC 2.3.1.79
   Acetyl-CoA + Maltose => CoA + Acetyl-maltose  (cytosol)
   Genes: 272563_._8_._peg_._911

156. aminopeptidase, EC 3.4.13.18
   H2O + Ala-Leu => L-Alanine + L-Leucine  (cytosol)
   Genes: (272563_._8_._peg_._106 or 272563_._8_._peg_._1673) or 272563_._8_._peg_._1365 or (272563_._8_._peg_._2464 or 272563_._8_._peg_._2607 or 272563_._8_._peg_._2736)

157. 9-methyl-decanoyl-ACP:malonyl-[acyl-carrier-protein] C-acyltransferase (decarboxylating), EC 2.3.1.0
   Malonyl-acyl-carrierprotein- + 9-methyl-decanoyl-ACP => CO2 + ACP + 11-methyl-3-oxo-dodecanoyl-ACP  (cytosol)
   Genes: 272563_._8_._peg_._1238 and 272563_._8_._peg_._1243

158. Secondary_alcohol:NAD+ oxidoreductase, EC 1.1.1.1
   NAD + Secondary alcohol <=> NADH + H+ + Ketone  (cytosol)
   Genes: 272563_._8_._peg_._3111 or 272563_._8_._peg_._3150 or 272563_._8_._peg_._3249 or 272563_._8_._peg_._354

159. FACOAL170(anteiso), EC 6.2.1.3
   ATP + CoA + fa12 => PPi + AMP + fa12coa  (cytosol)
   Genes: 272563_._8_._peg_._3114

160. stearoyl-UDP-glucosyltransferase (monoglucosyl)
   UDP-glucose + 1,2-Diacyl-sn-glycerol dioctadecanoyl <=> UDP + Monoglucosyl-1,2 distearoylglycerol  (cytosol)
   Genes: 272563_._8_._peg_._2852

161. stearoyl-UDP-glucosyltransferase (diglucosyl)
   UDP-glucose + Monoglucosyl-1,2 distearoylglycerol <=> UDP + Diglucosyl-1,2 distearoylglycerol  (cytosol)
   Genes: 272563_._8_._peg_._2852

162. D-Mannitol-1-phosphate:NAD+ 5-oxidoreductase, EC 1.1.1.17
   NAD + D-mannitol-1-phosphate <=> NADH + H+ + D-fructose-6-phosphate  (cytosol)
   Genes: 272563_._8_._peg_._2448 or 272563_._8_._peg_._2448

163. ADP:D-fructose-6-phosphate 1-phosphotransferase, EC 2.7.1.146
   ADP + D-fructose-6-phosphate <=> AMP + 2 H+ + D-fructose-1,6-bisphosphate  (cytosol)
   Genes: 272563_._8_._peg_._320

164. D-mannose-6-phosphate aldose-ketose-isomerase, EC 5.3.1.8
   D-mannose-6-phosphate <=> D-fructose-6-phosphate  (cytosol)
   Genes: 272563_._8_._peg_._2613

165. D-glucose-6-phosphate aldose-ketose-isomerase, EC 5.3.1.9
   D-glucose-6-phosphate <=> D-fructose-6-phosphate  (cytosol)
   Genes: 272563_._8_._peg_._3438

166. beta-D-fructose-2,6-bisphosphate 2-phosphohydrolase, EC 3.1.3.46
   H2O + D-Fructose 2,6-bisphosphate <=> Phosphate + 2 H+ + D-fructose-6-phosphate  (cytosol)
   Genes: 272563_._8_._peg_._2660

167. 12-methyl-tridecanoyl-ACP:malonyl-[acyl-carrier-protein] C-acyltransferase (decarboxylating), EC 2.3.1.0
   Malonyl-acyl-carrierprotein- + 12-methyl-tridecanoyl-ACP => CO2 + ACP + 14-methyl-3-oxo-pentadecanoyl-ACP  (cytosol)
   Genes: 272563_._8_._peg_._1238 and 272563_._8_._peg_._1243

168. rxn06752, EC 3.2.1.18
   H2O + GM2 <=> Neu5Ac + GA2  (cytosol)
   Genes: 272563_._8_._peg_._409 or 272563_._8_._peg_._856

169. rxn06394, EC 3.2.1.18
   Neu5Ac + LacCer <=> H2O + GM3  (cytosol)
   Genes: 272563_._8_._peg_._409 or 272563_._8_._peg_._856

170. rxn03467, EC 3.2.1.18
   H2O + GT1b <=> Neu5Ac + GD1b  (cytosol)
   Genes: 272563_._8_._peg_._409 or 272563_._8_._peg_._856

171. rxn06760, EC 3.2.1.18
   Neu5Ac + GM1 <=> H2O + GD1a  (cytosol)
   Genes: 272563_._8_._peg_._409 or 272563_._8_._peg_._856

172. rxn03185, EC 2.4.99.8
   CMP-N-acetylneuraminate + GD1a <=> CMP + H+ + GT1b  (cytosol)
   Genes: 272563_._8_._peg_._1264

173. rxn06759, EC 2.4.99.8
   CMP-N-acetylneuraminate + GM1 <=> CMP + H+ + GD1b  (cytosol)
   Genes: 272563_._8_._peg_._1264

174. isohexadecanoyl-Diacylglycerol kinase, EC 2.7.1.107
   ATP + 1,2-Diisohexadecanoyl-sn-glycerol => ADP + 1,2-diisohexadecanoyl-sn-glycerol 3-phosphate  (cytosol)
   Genes: 272563_._8_._peg_._2559

175. isohexadecanoyl-phosphatidate cytidylyltransferase, EC 2.7.7.41
   CTP + 1,2-diisohexadecanoyl-sn-glycerol 3-phosphate <=> PPi + H+ + CDP-1,2-diisohexadecanoylglycerol  (cytosol)
   Genes: 272563_._8_._peg_._2247

176. Lysophospholipase L2 (2-acylglycerophosphoglycerol, n-C14:1), EC 3.1.1.5
   H2O + 2-Acyl-sn-glycero-3-phosphoglycerol tetradec-7-enoyl => H+ + Glycerophosphoglycerol + tetradecenoate  (cytosol)
   Genes: (272563_._8_._peg_._1647 or 272563_._8_._peg_._618) or 272563_._8_._peg_._1645

177. diacylglycerol kinase (n-C18:0), EC 2.7.1.107
   ATP + 1,2-Diacyl-sn-glycerol dioctadecanoyl => ADP + 1,2-dioctadecanoyl-sn-glycerol 3-phosphate  (cytosol)
   Genes: 272563_._8_._peg_._2559

178. CDP-diacylglycerol synthetase (n-C18:0), EC 2.7.7.41
   CTP + 1,2-dioctadecanoyl-sn-glycerol 3-phosphate <=> PPi + H+ + CDP-1,2-dioctadecanoylglycerol  (cytosol)
   Genes: 272563_._8_._peg_._2247

179. 5-methyl-hexanoyl-ACP:malonyl-[acyl-carrier-protein] C-acyltransferase (decarboxylating), EC 2.3.1.0
   Malonyl-acyl-carrierprotein- + 5-methyl-hexanoyl-ACP => CO2 + ACP + 7-methyl-3-oxo-octanoyl-ACP  (cytosol)
   Genes: 272563_._8_._peg_._1238 and 272563_._8_._peg_._1243

180. Sepiapterin aminohydrolase, EC 3.5.4.24
   H2O + H+ + Sepiapterin <=> NH3 + Xanthopterin-B2  (cytosol)
   Genes: 272563_._8_._peg_._2830

181. UDPglucosamine 4-epimerase, EC 5.1.3.16
   UDP-glucosamine <=> UDP-galactosamine  (cytosol)
   Genes: 272563_._8_._peg_._2839

182. 4-methyl-hexanoyl-ACP:malonyl-[acyl-carrier-protein] C-acyltransferase (decarboxylating), EC 2.3.1.0
   Malonyl-acyl-carrierprotein- + 4-methyl-hexanoyl-ACP => CO2 + ACP + 6-methyl-3-oxo-octanoyl-ACP  (cytosol)
   Genes: 272563_._8_._peg_._1238 and 272563_._8_._peg_._1243

183. Arbutin 6-phosphate glucohydrolase, EC 3.2.1.86
   H2O + Arbutin-6P <=> D-glucose-6-phosphate + Quinol  (cytosol)
   Genes: 272563_._8_._peg_._3011 or 272563_._8_._peg_._3223 or 272563_._8_._peg_._3239 or 272563_._8_._peg_._3240 or 272563_._8_._peg_._3259 or 272563_._8_._peg_._3269 or 272563_._8_._peg_._3275 or 272563_._8_._peg_._3281 or 272563_._8_._peg_._409 or 272563_._8_._peg_._856

184. isoheptadecanoyl-UDP-glucosyltransferase (monoglucosyl)
   UDP-glucose + 1,2-Diisoheptadecanoyl-sn-glycerol <=> UDP + Monoglucosyl-1,2 diisoheptadecanoylglycerol  (cytosol)
   Genes: 272563_._8_._peg_._2852

185. isoheptadecanoyl-UDP-glucosyltransferase (diglucosyl)
   UDP-glucose + Monoglucosyl-1,2 diisoheptadecanoylglycerol <=> UDP + Diglucosyl-1,2 diisoheptadecanoylglycerol  (cytosol)
   Genes: 272563_._8_._peg_._2852

186. 6-phospho-beta-glucosidase
   H2O + Salicin-6P => D-glucose-6-phosphate + Saligenin  (cytosol)
   Genes: 272563_._8_._peg_._3011 or 272563_._8_._peg_._3223 or 272563_._8_._peg_._3239 or 272563_._8_._peg_._3240 or 272563_._8_._peg_._3259 or 272563_._8_._peg_._3269 or 272563_._8_._peg_._3275 or 272563_._8_._peg_._3281 or 272563_._8_._peg_._409 or 272563_._8_._peg_._856

187. isoheptadecanoyl-Diacylglycerol kinase, EC 2.7.1.107
   ATP + 1,2-Diisoheptadecanoyl-sn-glycerol => ADP + 1,2-diisoheptadecanoyl-sn-glycerol 3-phosphate  (cytosol)
   Genes: 272563_._8_._peg_._2559

188. isoheptadecanoyl-phosphatidate cytidylyltransferase, EC 2.7.7.41
   CTP + 1,2-diisoheptadecanoyl-sn-glycerol 3-phosphate <=> PPi + H+ + CDP-1,2-diisoheptadecanoylglycerol  (cytosol)
   Genes: 272563_._8_._peg_._2247

189. teichuronic acid (n=45), unlinked, GalNAc-GlcA repeated
   45 UDPglucuronate + 45 UDP-N-acetyl-D-galactosamine <=> 45 UDP + 45 UMP + teichuronic acid (GlcA + GalNac, 45 repeating unit)  (cytosol)
   Genes: 272563_._8_._peg_._2899 or 272563_._8_._peg_._2901

190. UDP-N-acetyl-D-glucosamine pyrophosphohydrolase (periplasm), EC 3.6.1.45
   H2O + UDP-N-acetylglucosamine <=> 2 H+ + UMP + N-Acetyl-D-glucosamine1-phosphate  (cytosol)

191. ATP:erythritol 4-phosphotransferase, EC 2.7.1.27
   ATP + Phycite => ADP + D-Erythritol 4-phosphate  (cytosol)
   Genes: 272563_._8_._peg_._1453 or 272563_._8_._peg_._778

192. 3-Oxooctodecanoyl-ACP:malonyl-[acyl-carrier-protein] C-acyltransferase (decarboxylating), EC 2.3.1.0
   hexadecanoyl-acp + Malonyl-acyl-carrierprotein- => CO2 + ACP + 3-Oxooctodecanoyl-ACP  (cytosol)
   Genes: 272563_._8_._peg_._1238 and 272563_._8_._peg_._1243

193. L-Lactate dehydrogenase (menaquinone), EC 1.1.2.3
   L-Lactate + Menaquinone 8 => Pyruvate + Menaquinol 8  (cytosol)
   Genes: 272563_._8_._peg_._2278

194. anteisopentadecanoyl-Diacylglycerol kinase, EC 2.7.1.107
   ATP + 1,2-Dianteisopentadecanoyl-sn-glycerol => ADP + 1,2-dianteisopentadecanoyl-sn-glycerol 3-phosphate  (cytosol)
   Genes: 272563_._8_._peg_._2559

195. anteisopentadecanoyl-phosphatidate cytidylyltransferase, EC 2.7.7.41
   CTP + 1,2-dianteisopentadecanoyl-sn-glycerol 3-phosphate <=> PPi + H+ + CDP-1,2-dianteisopentadecanoylglycerol  (cytosol)
   Genes: 272563_._8_._peg_._2247

196. Lysophospholipase L2 (2-acylglycerophosphoethanolamine, n-C14:1), EC 3.1.1.5
   H2O + 2-Acyl-sn-glycero-3-phosphoethanolamine tetradec-7-enoyl => H+ + Glycerophosphoethanolamine + tetradecenoate  (cytosol)
   Genes: (272563_._8_._peg_._1647 or 272563_._8_._peg_._618) or 272563_._8_._peg_._1645

197. cyclic-imide amidohydrolase (decyclicizing), EC 3.5.2.16
   H2O + Maleimide <=> H+ + Maleamate  (cytosol)
   Genes: 272563_._8_._peg_._2190 or 272563_._8_._peg_._3329

198. FACOAL140(ISO), EC 6.2.1.3
   ATP + CoA + fa1 => PPi + AMP + fa1coa  (cytosol)
   Genes: 272563_._8_._peg_._3114

199. rxn06750, EC 2.4.99.8
   CMP-N-acetylneuraminate + GM2 <=> CMP + H+ + GD2  (cytosol)
   Genes: 272563_._8_._peg_._1264

200. beta-glucosidase (methyl-alpha-D-glucoside), EC 3.2.1.21
   H2O + alpha-Methyl-D-glucoside <=> D-Glucose + Methanol  (cytosol)
   Genes: 272563_._8_._peg_._409 or 272563_._8_._peg_._856

201. D-glucose aldose-ketose-isomerase, EC 5.3.1.5
   D-Glucose <=> D-Fructose  (cytosol)
   Genes: 272563_._8_._peg_._3208 or 272563_._8_._peg_._3438

202. ATP:D-fructose 6-phosphotransferase, EC 2.7.1.1, 2.7.1.4
   ATP + D-Fructose => ADP + H+ + D-fructose-6-phosphate  (cytosol)
   Genes: 272563_._8_._peg_._1895

203. beta-glucosidase, EC 3.2.1.21
   H2O + beta-Methylglucoside <=> D-Glucose + Methanol  (cytosol)
   Genes: 272563_._8_._peg_._409 or 272563_._8_._peg_._856

204. 12-methyl-tetra-decanoyl-ACP:malonyl-[acyl-carrier-protein] C-acyltransferase (decarboxylating), EC 2.3.1.0
   Malonyl-acyl-carrierprotein- + 12-methyl-tetra-decanoyl-ACP => CO2 + ACP + 14-methyl-3-oxo-hexa-decanoyl-ACP  (cytosol)
   Genes: 272563_._8_._peg_._1238 and 272563_._8_._peg_._1243

205. Glycolate oxidase
   Glycolate + Ubiquinone-8 <=> Glyoxalate + Ubiquinol-8  (cytosol)
   Genes: 272563_._8_._peg_._1231

206. aldehyde dehydrogenase (glyoxylate, NAD)
   H2O + NAD + Glyoxalate <=> NADH + 2 H+ + Oxalate  (cytosol)
   Genes: 272563_._8_._peg_._2321

207. PPTT, EC 2.5.1.-, 2.5.1.33
   Isopentenyldiphosphate + pendp => PPi + H+ + all-trans-Hexaprenyl diphosphate  (cytosol)
   Genes: 272563_._8_._peg_._3425

208. trans-hexaprenyltranstransferase, EC 2.5.1.-, 2.5.1.30
   Isopentenyldiphosphate + all-trans-Hexaprenyl diphosphate => PPi + H+ + all-trans-Heptaprenyl diphosphate  (cytosol)
   Genes: 272563_._8_._peg_._3425

209. FACOAL170(ISO), EC 6.2.1.3
   ATP + CoA + fa11 => PPi + AMP + fa11coa  (cytosol)
   Genes: 272563_._8_._peg_._3114

210. cyclic 2,3-diphosphoglycerate synthase, EC 4.6.1.-
   ATP + DPG => ADP + Phosphate + H+ + cDPG  (cytosol)
   Genes: 272563_._8_._peg_._57

211. CMP-N-acetylneuraminate:alpha-N-acetylneuraminyl-2,3-beta-D-galactoside alpha-2,8-N-acetylneuraminyltransferase, EC 2.4.99.8
   CMP-N-acetylneuraminate + alpha-N-Acetylneuraminyl-2,3-beta-D-galactosyl-R <=> CMP + H+ + alpha-N-Acetylneuraminyl-2,8-alpha-N-acetylneuraminyl-2,3-beta-D- galactosyl-R  (cytosol)
   Genes: 272563_._8_._peg_._1264

212. Lysophospholipase L1 (2-acylglycerophosphoethanolamine, n-C18:0) (periplasm), EC 3.1.1.5
   H2O + H+ + L-2-Lysophosphatidylethanolamine => Glycerophosphoethanolamine + ocdca  (cytosol)
   Genes: (272563_._8_._peg_._1647 or 272563_._8_._peg_._618) or 272563_._8_._peg_._1645

213. isohexadecanoyl-UDP-glucosyltransferase (monoglucosyl)
   UDP-glucose + 1,2-Diisohexadecanoyl-sn-glycerol <=> UDP + Monoglucosyl-1,2 diisohexadecanoylglycerol  (cytosol)
   Genes: 272563_._8_._peg_._2852

214. isohexadecanoyl-UDP-glucosyltransferase (diglucosyl)
   UDP-glucose + Monoglucosyl-1,2 diisohexadecanoylglycerol <=> UDP + Diglucosyl-1,2 diisohexadecanoylglycerol  (cytosol)
   Genes: 272563_._8_._peg_._2852

215. S-Methyl-3-phospho-1-thio-D-glycerate phosphohydrolase, EC 3.1.3.14
   H2O + S-Methyl-3-phospho-1-thio-D-glycerate <=> Phosphate + H+ + S-Methyl-1-thio-D-glycerate  (cytosol)
   Genes: 272563_._8_._peg_._3777

216. FACOAL150(ISO), EC 6.2.1.3
   ATP + CoA + fa3 => PPi + AMP + fa3coa  (cytosol)
   Genes: 272563_._8_._peg_._3114

217. 10-methyl-dodecanoyl-ACP:malonyl-[acyl-carrier-protein] C-acyltransferase (decarboxylating), EC 2.3.1.0
   Malonyl-acyl-carrierprotein- + 10-methyl-dodecanoyl-ACP => CO2 + ACP + 12-methyl-3-oxo-tetra-decanoyl-ACP  (cytosol)
   Genes: 272563_._8_._peg_._1238 and 272563_._8_._peg_._1243

218. Dihydrolipoamide:NAD+ oxidoreductase, EC 1.8.1.4
   NAD + Dihydrolipoamide <=> NADH + H+ + Lipoamide  (cytosol)
   Genes: 272563_._8_._peg_._760 or 272563_._8_._peg_._48 or 272563_._8_._peg_._3153

219. Glycolate oxidase
   Glycolate + Menaquinone 8 => Glyoxalate + Menaquinol 8  (cytosol)
   Genes: 272563_._8_._peg_._1231

220. Lysophospholipase L2 (2-acylglycerophosphotidate, n-C14:1), EC 3.1.1.5
   H2O + 2-tetradec-7-enoyl-sn-glycerol 3-phosphate => 2 H+ + Glycerol-3-phosphate + tetradecenoate  (cytosol)
   Genes: (272563_._8_._peg_._1647 or 272563_._8_._peg_._618) or 272563_._8_._peg_._1645

221. acyl-CoA:pseudotropine O-acyltransferase, EC 2.3.1.186
   Pseudotropine + Acyl-CoA <=> CoA + H+ + O-Acylpseudotropine  (cytosol)
   Genes: 272563_._8_._peg_._128

222. diacylglycerol kinase (n-C12:0), EC 2.7.1.107
   ATP + 1,2-Diacyl-sn-glycerol didodecanoyl => ADP + 1,2-didodecanoyl-sn-glycerol 3-phosphate  (cytosol)
   Genes: 272563_._8_._peg_._2559

223. CDP-diacylglycerol synthetase (n-C12:0), EC 2.7.7.41
   CTP + 1,2-didodecanoyl-sn-glycerol 3-phosphate <=> PPi + H+ + CDP-1,2-didodecanoylglycerol  (cytosol)
   Genes: 272563_._8_._peg_._2247

224. 6-phospho-beta-D-glucosyl-(1->4)-D-glucose 6-phosphoglucohydrolase, EC 3.2.1.86
   H2O + cellobiose 6-phoshate => D-Glucose + D-glucose-6-phosphate  (cytosol)
   Genes: (272563_._8_._peg_._3011 or 272563_._8_._peg_._3223 or 272563_._8_._peg_._3239 or 272563_._8_._peg_._3240 or 272563_._8_._peg_._3259 or 272563_._8_._peg_._3269 or 272563_._8_._peg_._3275 or 272563_._8_._peg_._3281 or 272563_._8_._peg_._409 or 272563_._8_._peg_._856) or (272563_._8_._peg_._3011 or 272563_._8_._peg_._3223 or 272563_._8_._peg_._3239 or 272563_._8_._peg_._3240 or 272563_._8_._peg_._3259 or 272563_._8_._peg_._3269 or 272563_._8_._peg_._3275 or 272563_._8_._peg_._3281 or 272563_._8_._peg_._409 or 272563_._8_._peg_._856)

225. adenylate kinase (Inorganic triphosphate)
   AMP + Triphosphate <=> ADP + PPi  (cytosol)
   Genes: 272563_._8_._peg_._105

226. isopentadecanoyl-UDP-glucosyltransferase (monoglucosyl)
   UDP-glucose + 1,2-Diisopentadecanoyl-sn-glycerol <=> UDP + Monoglucosyl-1,2 diisopentadecanoylglycerol  (cytosol)
   Genes: 272563_._8_._peg_._2852

227. isopentadecanoyl-UDP-glucosyltransferase (diglucosyl)
   UDP-glucose + Monoglucosyl-1,2 diisopentadecanoylglycerol <=> UDP + Diglucosyl-1,2 diisopentadecanoylglycerol  (cytosol)
   Genes: 272563_._8_._peg_._2852

228. 8-methyl-nonanoyl-ACP:malonyl-[acyl-carrier-protein] C-acyltransferase (decarboxylating), EC 2.3.1.0
   Malonyl-acyl-carrierprotein- + 8-methyl-nonanoyl-ACP => CO2 + ACP + 10-methyl-3-oxo-undecanoyl-ACP  (cytosol)
   Genes: 272563_._8_._peg_._1238 and 272563_._8_._peg_._1243

229. hydrogen peroxide reductase (thioredoxin), EC 1.11.1.-
   H2O2 + trdrd => 2 H2O + trdox  (cytosol)
   Genes: Thioredoxin or Thioredoxin or Thioredoxin

230. Cystathionine L-homocysteine-lyase (deaminating), EC 4.4.1.8
   H2O + Cystathionine => NH3 + Pyruvate + Homocysteine  (cytosol)
   Genes: 272563_._8_._peg_._2821 or 272563_._8_._peg_._2860

231. isotetradecanoyl-Diacylglycerol kinase, EC 2.7.1.107
   ATP + 1,2-Diisotetradecanoyl-sn-glycerol => ADP + 1,2-diisotetradecanoyl-sn-glycerol 3-phosphate  (cytosol)
   Genes: 272563_._8_._peg_._2559

232. isotetradecanoyl-phosphatidate cytidylyltransferase, EC 2.7.7.41
   CTP + 1,2-diisotetradecanoyl-sn-glycerol 3-phosphate <=> PPi + H+ + CDP-1,2-diisotetradecanoylglycerol  (cytosol)
   Genes: 272563_._8_._peg_._2247

233. S-Alkyl-L-cysteine S-oxide alkyl-sulfenate-lyase, EC 4.4.1.4
   S-Alkyl-L-cysteine S-oxide <=> Dehydroalanine + Alkyl sulfenate  (cytosol)
   Genes: 272563_._8_._peg_._2821 or 272563_._8_._peg_._2860

234. Glycolate oxidase
   Glycolate + 2-Demethylmenaquinone 8 => Glyoxalate + 2-Demethylmenaquinol 8  (cytosol)
   Genes: 272563_._8_._peg_._1231

235. 2-dehydropantoate formaldehyde-lyase (3-methyl-2-oxobutanoate-forming), EC 2.1.2.11, 4.1.2.12
   2-Dehydropantoate <=> Formaldehyde + 3-Methyl-2-oxobutanoate  (cytosol)
   Genes: 272563_._8_._peg_._241 or 272563_._8_._peg_._879

236. formaldehyde:NAD+ oxidoreductase (mycothiol-formylating), EC 1.2.1.-, 1.2.1.66
   NAD + Formaldehyde + Mycothiol <=> NADH + H+ + S-Formylmycothiol  (cytosol)
   Genes: 272563_._8_._peg_._3377

237. 10-methyl-undecanoyl-ACP:malonyl-[acyl-carrier-protein] C-acyltransferase (decarboxylating), EC 2.3.1.0
   Malonyl-acyl-carrierprotein- + 10-methyl-undecanoyl-ACP => CO2 + ACP + 12-methyl-3-oxo-tridecanoyl-ACP  (cytosol)
   Genes: 272563_._8_._peg_._1238 and 272563_._8_._peg_._1243

238. diacylglycerol kinase (n-C16:1), EC 2.7.1.107
   ATP + 1,2-Diacyl-sn-glycerol dihexadec-9-enoyl => ADP + 1,2-dihexadec-9-enoyl-sn-glycerol 3-phosphate  (cytosol)
   Genes: 272563_._8_._peg_._2559

239. CDP-diacylglycerol synthetase (n-C16:1), EC 2.7.7.41
   CTP + 1,2-dihexadec-9-enoyl-sn-glycerol 3-phosphate <=> PPi + H+ + CDP-1,2-dihexadec-9-enoylglycerol  (cytosol)
   Genes: 272563_._8_._peg_._2247

240. rxn11584, EC 3.1.8.1
   H2O + Aryl dialkyl phosphate <=> H+ + Phenol + Dialkyl phosphate  (cytosol)
   Genes: 272563_._8_._peg_._2977

241. Molybdate exchange
   <=>

242. fe3 exchange
   <=>

243. Lanosterol exchange
   <=>

244. Heme exchange
   <=>

245. CoA exchange
   <=>

246. Sulfate exchange
   <=>

247. Menaquinone 7 exchange
   <=>

248. Lactaldehyde:NAD+ oxidoreductase, EC 1.1.1.283
   NAD + L-Lactaldehyde <=> NADH + H+ + 2-Oxopropanal  (cytosol)
   Genes: CD630_35150

249. Raffinose galactohydrolase
   H2O + Melezitose => D-Glucose + 3-O-alpha-D-Glucopyranosyl-D-fructose  (cytosol)
   Genes: K07406

250. Turanose isomerization
   3-O-alpha-D-Glucopyranosyl-D-fructose <=> Sucrose  (cytosol)

251. 4-Hydroxy-L-proline:NADP+ 5-oxidoreductase, EC 1.5.1.2
   NADP + 4-hydroxyproline => H2O + NADPH + 1-Pyrroline-5-carboxylate  (cytosol)

252. Phosphate butyryltransferase
   ADP + Phosphate + H+ + Isovaleryl-CoA => ATP + CoA + Isovaleric acid  (cytosol)
   Genes: CD630_01120

253. Phosphate butyryltransferase
   ADP + Phosphate + H+ + 2-Methylbutyryl-CoA => ATP + CoA + 2-Methylbutyrate  (cytosol)
   Genes: CD630_01120

254. D-proline reductase, EC 1.21.4.1
   NADH + H+ + D-Proline => NAD + 5-Aminopentanoate  (cytosol)
   Genes: CD630_32440

255. 3-isopropylmalate dehydrogenase
   NADH + CO2 + 4MOP <=> NAD + 2-Isopropylmalate  (cytosol)
   Genes: CD630_03940

256. 4-methylpentanoyl-CoA:(R)-2-hydroxy-4-methylpentanoate CoA-transferase [EC:2.8.3.24]
   Isocaproyl-CoA + H+ + 2-Isopropylmalate <=> Isocaproate + Formate + (2R)-2-hydroxy-4-methylpentanoyl-CoA(4-)  (cytosol)
   Genes: CD630_03950

257. (R)-2-hydroxyisocaproyl-CoA dehydratase
   6 H+ + (2R)-2-hydroxy-4-methylpentanoyl-CoA(4-) => Isocaproyl-CoA + H2O  (cytosol)
   Genes: CD630_03980 and CD630_03970

258. (R)-2-hydroxyisocaproyl-CoA dehydratase
   4 H+ + (2R)-2-hydroxy-4-methylpentanoyl-CoA(4-) <=> Isocaprenoyl-CoA + H2O  (cytosol)
   Genes: CD630_03960 and CD630_03970 and CD630_03980

259. flavodoxin I
   2 H+ + Phenylpyruvate <=> H2O + Cinnamic acid  (cytosol)
   Genes: EC_1_14_12_19

260. p-Hydroxyphenylacetate decarboxylase
   H2O + p-hydroxyphenylpyruvate <=> CO2 + 4-Hydroxymandelate  (cytosol)
   Genes: CD630_01550

261. 4-hydroxybutyrate CoA transferase
   Butyryl-CoA + 4-Hydroxybutanoate <=> Butyrate + 4-Hydroxybutyryl-CoA  (cytosol)
   Genes: CD630_23390

262. DNA replication
   H2O + 4.39 ATP + 1.075 dATP + 0.44 dGTP + 0.44 dCTP + 1.075 TTP => 4.39 ADP + 4.39 PPi + DNA replication  (cytosol)

263. RNA transcription
   H2O + 1.146 ATP + 0.548 GTP + 0.329 CTP + 0.892 UTP => 1.25 ADP + 1.25 Phosphate + PPi + RNA transcription  (cytosol)

264. Teichoic acid biosynthesis
   CDPglycerol + N-Acetyl-beta-D-mannosaminyl-1,4-N-acetyl-D- glucosaminyldiphosphoundecaprenol => CMP + Teichoic acid  (cytosol)
   Genes: CD630_02440

265. Cell wall biosynthesis
   0.019 Teichoic acid + 1.363 generic peptidoglycan (mass) => Cell Wall polymer  (cytosol)

266. Peptidoglycan synthesis
   H2O + 4.425 ATP + 1.064 Undecaprenyl-diphospho-N-acetylmuramoyl-(N-acetylglucosamine)-L-alanyl-gamma-D-glutamyl-L-lysyl-D-alanyl-D-alanine + 1.064 Undecaprenyl-diphospho-N-acetylmuramoyl--N-acetylglucosamine-L-ala-D-glu-meso-2-6-diaminopimeloyl-D-ala-D-ala => 4.425 ADP + 4.425 Phosphate + 0.8 D-Alanine + Bactoprenyl diphosphate + generic peptidoglycan (mass)  (cytosol)
   Genes: CD630_26510

267. myristoyl-lipoteichoic acid synthesis (n=24), unlinked, D-alanine substituted
   24 ATP + 24 D-Alanine + Myristoyllipoteichoic acid (n=24), linked, unsubstituted => 24 PPi + 24 AMP + 50 H+ + Myristoyllipoteichoic acid (n=24), linked, D-alanine substituted  (cytosol)
   Genes: 272563_._8_._peg_._2983

268. isopentadecanoyl-lipoteichoic acid synthesis (n=24), unlinked, D-alanine substituted
   24 ATP + 24 D-Alanine + Isopentadecanoyllipoteichoic acid (n=24), linked, unsubstituted => 24 PPi + 24 AMP + 48 H+ + Isopentadecanoyllipoteichoic acid (n=24), linked, D-alanine substituted  (cytosol)
   Genes: 272563_._8_._peg_._2983

269. isotetradecanoyl-lipoteichoic acid synthesis (n=24), unlinked, D-alanine substituted
   24 ATP + 24 D-Alanine + Isotetradecanoyllipoteichoic acid (n=24), linked, unsubstituted => 24 PPi + 24 AMP + 48 H+ + Isotetradecanoyllipoteichoic acid (n=24), linked, D-alanine substituted  (cytosol)
   Genes: 272563_._8_._peg_._2983

270. palmitoyl-lipoteichoic acid synthesis (n=24), unlinked, D-alanine substituted
   24 ATP + 24 D-Alanine + Palmitoyllipoteichoic acid (n=24), linked, unsubstituted => 24 PPi + 24 AMP + 48 H+ + Palmitoyllipoteichoic acid (n=24), linked, D-alanine substituted  (cytosol)
   Genes: 272563_._8_._peg_._2983

271. isohexadecanoyl-lipoteichoic acid synthesis (n=24), unlinked, D-alanine substituted
   24 ATP + 24 D-Alanine + Isohexadecanoyllipoteichoic acid (n=24), linked, unsubstituted => 24 PPi + 24 AMP + 48 H+ + Isohexadecanoyllipoteichoic acid (n=24), linked, D-alanine substituted  (cytosol)
   Genes: 272563_._8_._peg_._2983

272. anteisopentadecanoyl-lipoteichoic acid synthesis (n=24), unlinked, D-alanine substituted
   24 ATP + 24 D-Alanine + Anteisopentadecanoyllipoteichoic acid (n=24), linked, unsubstituted => 24 PPi + 24 AMP + 47 H+ + Anteisopentadecanoyllipoteichoic acid (n=24), linked, D-alanine substituted  (cytosol)
   Genes: 272563_._8_._peg_._2983

273. D-alanine-poly(phosphoribitol) ligase, EC 6.1.1.13
   45 ATP + 45 D-Alanine + Prenol-45n teichoic acid => 45 PPi + 45 AMP + 90 H+ + Prenol-45n teichoic acid-alanine substituted  (cytosol)
   Genes: 272563_._8_._peg_._2980 and 272563_._8_._peg_._2981 and 272563_._8_._peg_._2983

274. Cofactor Pool
   0.005 ATP + 0.01433 NAD + 0.00033 NADH + 0.00267 NADPH + 0.00087 NADP + 0.005 ADP + 0.9947 Phosphate + 0.0004 CoA + 0.005 PPi + 0.00067 FAD + 0.00033 Acetyl-CoA + 0.005 Mn2+ + 0.005 GDP + 0.005 GTP + 0.005 Ca2+ + 0.005 Cl- + 0.005 BIOT + 0.005 Co2+ + 0.005 K+ + 0.005 Mg + 0.005 Pyridoxol + 0.005 PAN + 0.005 Na+ + 0.005 Fe2+ => Cofactor Pool  (cytosol)

275. 2C-methyl-D-erythritol 2,4 cyclodiphosphate dehydratase
   NADH + H+ + 2-C-methyl-D-erythritol2-4-cyclodiphosphate => H2O + NAD + 1-Hydroxy-2-methyl-2-butenyl 4-diphosphate  (cytosol)

276. diaminopimelate dehydrogenase
   NADPH + NH3 + 2 H+ + tetrahydrodipicolinate <=> NADP + meso-2,6-Diaminopimelate  (cytosol)

277. UDP-glucose:D-glucose-6-phosphate 1-alpha-D-glucosyltransferase, EC 2.4.1.15
   UDP-glucose + beta-D-Glucose 6-phosphate <=> UDP + Trehalose 6-phosphate  (cytosol)

278. phosphoribosylaminoimidazole carboxylase (ATP-dependent)
   H2O + ATP + CO2 + AIR <=> ADP + Phosphate + 2 H+ + 5'-Phosphoribosyl-4-carboxy-5-aminoimidazole  (cytosol)

279. biotin-carboxyl-carrier-protein:carbon-dioxide ligase (ADP-forming), EC 6.3.4.14
   ATP + H2CO3 + Holo-[carboxylase] => ADP + Phosphate + H+ + Carboxybiotin-carboxyl-carrier protein  (cytosol)
   Genes: 272563_._8_._peg_._2034 and 272563_._8_._peg_._2035 and 272563_._8_._peg_._3728

280. Acetyl-CoA:carbon-dioxide ligase (ADP-forming), EC 6.4.1.2
   Acetyl-CoA + Carboxybiotin-carboxyl-carrier protein => Malonyl-CoA + Holo-[carboxylase]  (cytosol)
   Genes: 272563_._8_._peg_._2032 and 272563_._8_._peg_._2033

281. diacylglycerol kinase (n-C16:0), EC 2.7.1.107
   ATP + 1,2-Diacyl-sn-glycerol dihexadecanoyl => ADP + 1,2-dihexadecanoyl-sn-glycerol 3-phosphate  (cytosol)
   Genes: 272563_._8_._peg_._2559

282. CDP-diacylglycerol synthetase (n-C16:0), EC 2.7.7.41
   CTP + 1,2-dihexadecanoyl-sn-glycerol 3-phosphate <=> PPi + H+ + CDP-1,2-dihexadecanoylglycerol  (cytosol)
   Genes: 272563_._8_._peg_._2247

283. Phosphatidate phosphatase (n-C16:0), EC 3.1.3.4
   H2O + 1,2-dihexadecanoyl-sn-glycerol 3-phosphate <=> Phosphate + H+ + 1,2-Diacyl-sn-glycerol dihexadecanoyl  (cytosol)

284. palmitoyl-UDP-glucosyltransferase (monoglucosyl)
   UDP-glucose + 1,2-Diacyl-sn-glycerol dihexadecanoyl <=> UDP + Monoglucosyl-1,2 dipalmitoylglycerol  (cytosol)
   Genes: 272563_._8_._peg_._2852

285. palmitoyl-UDP-glucosyltransferase (diglucosyl)
   UDP-glucose + Monoglucosyl-1,2 dipalmitoylglycerol <=> UDP + Diglucosyl-1,2 dipalmitoylglycerol  (cytosol)
   Genes: 272563_._8_._peg_._2852

286. glycogen synthase (ADPGlc), EC 2.4.1.21
   ADPglucose + glycogen(n-1) <=> ADP + Glycogen  (cytosol)
   Genes: 272563_._8_._peg_._923

287. 1,4-alpha-glucan-branching enzyme
   Phosphate + Glycogen <=> Glucose-1-phosphate + glycogen(n-1)  (cytosol)
   Genes: 272563_._8_._peg_._924

288. glycogen synthase (UDPGlc)
   UDP-glucose + glycogen(n-1) <=> UDP + Glycogen  (cytosol)

289. myristoyl-UDP-glucosyltransferase (diglucosyl)
   UDP-glucose + Monoglucosyl-1,2 dimyristoylglycerol <=> UDP + Diglucosyl-1,2 dimyristoylglycerol  (cytosol)
   Genes: 272563_._8_._peg_._2852

290. myristoyl-UDP-glucosyltransferase (monoglucosyl)
   UDP-glucose + 1,2-Diacyl-sn-glycerol ditetradecanoyl <=> UDP + Monoglucosyl-1,2 dimyristoylglycerol  (cytosol)
   Genes: 272563_._8_._peg_._2852

291. CDP-diacylglycerol synthetase (n-C14:0), EC 2.7.7.41
   CTP + 1,2-ditetradecanoyl-sn-glycerol 3-phosphate <=> PPi + H+ + CDP-1,2-ditetradecanoylglycerol  (cytosol)
   Genes: 272563_._8_._peg_._2247

292. diacylglycerol kinase (n-C14:0), EC 2.7.1.107
   ATP + 1,2-Diacyl-sn-glycerol ditetradecanoyl => ADP + 1,2-ditetradecanoyl-sn-glycerol 3-phosphate  (cytosol)
   Genes: 272563_._8_._peg_._2559

293. Phosphatidate phosphatase (n-C14:0), EC 3.1.3.4
   H2O + 1,2-ditetradecanoyl-sn-glycerol 3-phosphate <=> Phosphate + H+ + 1,2-Diacyl-sn-glycerol ditetradecanoyl  (cytosol)